Pathway: Nucleotide metabolism - Mycoplasma phocoeninasale
KEGG pathway mphn01232
Organism: Mycoplasma phocoeninasale (Prokaryotes > Bacteria > Mycoplasmatota > Mycoplasma)
Genes are placed on KEGG's reference pathway by orthology. The organism may not use every step.
Only part of this genome's gene assignments is listed here.
Class: Pathway map

Reactions
* dTMP => dTDP. ATP + dTMP <=> ADP + dTDP (R02094, EC 2.7.4.9). Catalysed by dTMP kinase: tmk (HGG64_02450).
* Inosine <=> Hypoxanthine. Inosine + Orthophosphate <=> Hypoxanthine + alpha-D-Ribose 1-phosphate (R01863, EC 2.4.2.1). Catalysed by purine-nucleoside phosphorylase: deoD (HGG64_02150).
* GMP <=> GDP. ATP + GMP <=> ADP + GDP (R00332, EC 2.7.4.8). Catalysed by guanylate kinase: gmk (HGG64_01350).
* Guanosine <=> Guanine. Guanosine + Orthophosphate <=> Guanine + alpha-D-Ribose 1-phosphate (R02147, EC 2.4.2.1). Catalysed by purine-nucleoside phosphorylase: deoD.
* Hypoxanthine => IMP. IMP + Diphosphate <=> Hypoxanthine + 5-Phospho-alpha-D-ribose 1-diphosphate (R01132, EC 2.4.2.8). Catalysed by hypoxanthine phosphoribosyltransferase: hpt (HGG64_02925).
* Deoxyguanosine <=> Guanine. Deoxyguanosine + Orthophosphate <=> Guanine + 2-Deoxy-D-ribose 1-phosphate (R01969, EC 2.4.2.1). Catalysed by purine-nucleoside phosphorylase: deoD.
* Guanine => GMP. GMP + Diphosphate <=> Guanine + 5-Phospho-alpha-D-ribose 1-diphosphate (R01229, EC 2.4.2.8). Catalysed by hypoxanthine phosphoribosyltransferase: hpt.
* dGMP <=> dGDP. ATP + dGMP <=> ADP + dGDP (R02090, EC 2.7.4.8). Catalysed by guanylate kinase: gmk.
* Uracil => UMP. UMP + Diphosphate <=> Uracil + 5-Phospho-alpha-D-ribose 1-diphosphate (R00966, EC 2.4.2.9). Catalysed by uracil phosphoribosyltransferase: upp (HGG64_02175).
* Uridine <=> Uracil. Uridine + Orthophosphate <=> Uracil + alpha-D-Ribose 1-phosphate (R01876, EC 2.4.2.2). Catalysed by pyrimidine-nucleoside phosphorylase: HGG64_02155.
* CMP <=> CDP. ATP + CMP <=> ADP + CDP (R00512, EC 2.7.4.25). Catalysed by CMP/dCMP kinase: cmk (HGG64_00050).
* Cytidine <=> Cytosine. Cytidine + Orthophosphate <=> Cytosine + alpha-D-Ribose 1-phosphate (R02296, EC 2.4.2.2). Catalysed by pyrimidine-nucleoside phosphorylase: HGG64_02155.
* dUMP => dUDP. ATP + dUMP <=> ADP + dUDP (R02098, EC 2.7.4.9). Catalysed by dTMP kinase: tmk.
* Deoxyuridine => dUMP. ATP + Deoxyuridine <=> ADP + dUMP (R02099, EC 2.7.1.21). Catalysed by thymidine kinase: HGG64_00555.
* dCMP <=> dCDP. ATP + dCMP <=> ADP + dCDP (R01665, EC 2.7.4.25). Catalysed by CMP/dCMP kinase: cmk.
* Thymidine => dTMP. ATP + Thymidine <=> ADP + dTMP (R01567, EC 2.7.1.21). Catalysed by thymidine kinase: HGG64_00555.
* Thymidine <=> Thymine. Thymidine + Orthophosphate <=> Thymine + 2-Deoxy-D-ribose 1-phosphate (R01570, EC 2.4.2.2). Catalysed by pyrimidine-nucleoside phosphorylase: HGG64_02155.
* Adenosine <=> Adenine. Adenosine + Orthophosphate <=> Adenine + alpha-D-Ribose 1-phosphate (R01561, EC 2.4.2.1). Catalysed by purine-nucleoside phosphorylase: deoD.
* Xanthine => Xanthosine 5'-phosphate. Xanthosine 5'-phosphate + Diphosphate <=> Xanthine + 5-Phospho-alpha-D-ribose 1-diphosphate (R02142, EC 2.4.2.8). Catalysed by hypoxanthine phosphoribosyltransferase: hpt.
* Xanthosine <=> Xanthine. Xanthosine + Orthophosphate <=> Xanthine + alpha-D-Ribose 1-phosphate (R02297, EC 2.4.2.1). Catalysed by purine-nucleoside phosphorylase: deoD.
* Deoxyinosine <=> Hypoxanthine. Deoxyinosine + Orthophosphate <=> Hypoxanthine + 2-Deoxy-D-ribose 1-phosphate (R02748, EC 2.4.2.1). Catalysed by purine-nucleoside phosphorylase: deoD.
* Deoxyadenosine <=> Adenine. Deoxyadenosine + Orthophosphate <=> Adenine + 2-Deoxy-D-ribose 1-phosphate (R02557, EC 2.4.2.1). Catalysed by purine-nucleoside phosphorylase: deoD.
